iBWG_1329 (pascalaldo/bigg_models_data): Reactions with no subsystem
Organism: an organism or community that the file does not name
17 reactions and 19 genes.

reaction | equation | compartment | EC | gene rule | PMID
DSBCGT: DsbC:glutathione thiotransferase | protein disulfide isomerase II (oxidized) + 2 Reduced glutathione -> protein disulfide isomerase II (reduced) + Oxidized glutathione | periplasm | - | BWG_2618 | -
DSBDR: DsbD reductase | fused thiol:disulfide interchange protein (oxidized) + Reduced thioredoxin -> fused thiol:disulfide interchange protein (reduced) + Oxidized thioredoxin | cytosol | - | (BWG_3849 and BWG_2346) or (BWG_3849 and BWG_3464) | -
DSBGGT: DsbG:glutathione thiotransferase | periplasmic disulfide isomerase/thiol-disulphide oxidase (oxidized) + 2 Reduced glutathione -> periplasmic disulfide isomerase/thiol-disulphide oxidase (reduced) + Oxidized glutathione | periplasm | - | BWG_0478 | -
GRXR: glutaredoxin reductase | glutaredoxin (oxidized) + 2 Reduced glutathione -> glutaredoxin (reduced) + Oxidized glutathione | cytosol | 1.8.4.2 | BWG_0912 or BWG_3301 or BWG_1469 or BWG_0702 | -
L-LACD2: L-Lactate dehydrogenase (ubiquinone) | L-Lactate + Ubiquinone-8 -> Pyruvate + Ubiquinol-8 | cytosol | - | BWG_3296 | -
L-LACD3: L-Lactate dehydrogenase (menaquinone) | L-Lactate + Menaquinone 8 -> Menaquinol 8 + Pyruvate | cytosol | - | BWG_3296 | -
Ec_biomass_iJO1366_WT_53p95M: E. coli biomass objective function (iJO1366) - WT - with 53.95 GAM estimate | 0.000223 10-Formyltetrahydrofolate [cytosol] + 0.000223 2-Demethylmenaquinol 8 [cytosol] + 2.5e-05 [2Fe-2S] iron-sulfur cluster [cytosol] + 0.000248 [4Fe-4S] iron-sulfur cluster [cytosol] + 0.000223 5-Methyltetrahydrofolate [cytosol] + 0.000279 Acetyl-CoA [cytosol] + 0.000223 Adenosylcobalamin [cytosol] + 0.499149 L-Alanine [cytosol] + 0.000223 S-Adenosyl-L-methionine [cytosol] + 0.28742 L-Arginine [cytosol] + 0.234232 L-Asparagine [cytosol] + 0.234232 L-Aspartate [cytosol] + 54.12 ATP [cytosol] + 0.000116 bis-molybdopterin guanine dinucleotide [cytosol] + 2e-06 Biotin [cytosol] + 0.004952 Calcium [cytosol] + 0.000223 chorismate [cytosol] + 0.004952 Chloride [cytosol] + 0.002944 cardiolipin (tetrahexadecanoyl, n-C16:0) [periplasm] + 0.00229 cardiolipin (tetrahexadec-9-enoyl, n-C16:1) [periplasm] + 0.00118 cardiolipin (tetraoctadec-11-enoyl, n-C18:1) [periplasm] + 0.000168 CoA [cytosol] + 2.4e-05 Co2+ [cytosol] + 0.008151 core oligosaccharide lipid A [extracellular space] + 0.129799 CTP [cytosol] + 0.000674 Cu2+ [cytosol] + 0.088988 L-Cysteine [cytosol] + 0.024805 dATP [cytosol] + 0.025612 dCTP [cytosol] + 0.025612 dGTP [cytosol] + 0.024805 dTTP [cytosol] + 0.000223 Enterochelin [cytosol] + 0.000223 FAD [cytosol] + 0.006388 Fe2+ [cytosol] + 0.007428 Fe3+ [cytosol] + 0.255712 L-Glutamine [cytosol] + 0.255712 L-Glutamate [cytosol] + 0.595297 Glycine [cytosol] + 0.154187 Glycogen [cytosol] + 0.000223 Reduced glutathione [cytosol] + 0.209121 GTP [cytosol] + 48.7529 H2O [cytosol] + 0.000223 Heme O [cytosol] + 0.092056 L-Histidine [cytosol] + 0.282306 L-Isoleucine [cytosol] + 0.18569 potassium [cytosol] + 0.437778 L-Leucine [cytosol] + 3e-06 lipoate (protein bound) [cytosol] + 0.333448 L-Lysine [cytosol] + 3.1e-05 Malonyl-CoA [cytosol] + 0.149336 L-Methionine [cytosol] + 0.008253 magnesium [cytosol] + 0.000223 5,10-Methylenetetrahydrofolate [cytosol] + 0.000658 Mn2+ [cytosol] + 7e-06 Molybdate [cytosol] + 7e-06 molybdopterin cytosine dinucleotide [cytosol] + 7e-06 molybdopterin guanine dinucleotide [cytosol] + 0.000223 Menaquinol 8 [cytosol] + 0.001345 two linked disacharide tripeptide murein units (uncrosslinked, middle of chain) [periplasm] + 0.000605 two disacharide linked murein units, tripeptide crosslinked tetrapeptide (A2pm->D-ala) (middle of chain) [periplasm] + 0.005381 two linked disacharide tetrapeptide murein units (uncrosslinked, middle of chain) [periplasm] + 0.005448 two disacharide linked murein units, tetrapeptide corsslinked tetrapeptide (A2pm->D-ala) (middle of chain) [periplasm] + 0.000673 three disacharide linked murein units (tetrapeptide crosslinked tetrapeptide (A2pm->D-ala) & tetrapeptide corsslinked tetrapeptide (A2pm->D-ala)) (middle of chain) [periplasm] + 0.001787 NAD+ [cytosol] + 4.5e-05 NADH [cytosol] + 0.000112 NADP+ [cytosol] + 0.000335 NADPH [cytosol] + 0.012379 Ammonium [cytosol] + 0.000307 nickel [cytosol] + 0.012366 phosphatidylethanolamine (dihexadecanoyl, n-C16:0) [cytosol] + 0.031798 phosphatidylethanolamine (dihexadecanoyl, n-C16:0) [periplasm] + 0.009618 phosphatidylethanolamine (dihexadec-9enoyl, n-C16:1) [cytosol] + 0.024732 phosphatidylethanolamine (dihexadec-9enoyl, n-C16:1) [periplasm] + 0.004957 phosphatidylethanolamine (dioctadec-11-enoyl, n-C18:1) [cytosol] + 0.012747 phosphatidylethanolamine (dioctadec-11-enoyl, n-C18:1) [periplasm] + 0.005707 Phosphatidylglycerol (dihexadecanoyl, n-C16:0) [cytosol] + 0.004892 Phosphatidylglycerol (dihexadecanoyl, n-C16:0) [periplasm] + 0.004439 Phosphatidylglycerol (dihexadec-9-enoyl, n-C16:1) [cytosol] + 0.003805 Phosphatidylglycerol (dihexadec-9-enoyl, n-C16:1) [periplasm] + 0.002288 Phosphatidylglycerol (dioctadec-11-enoyl, n-C18:1) [cytosol] + 0.001961 Phosphatidylglycerol (dioctadec-11-enoyl, n-C18:1) [periplasm] + 0.180021 L-Phenylalanine [cytosol] + 0.000223 Protoheme [cytosol] + 0.214798 L-Proline [cytosol] + 0.03327 Putrescine [cytosol] + 0.000223 Pyridoxal 5'-phosphate [cytosol] + 0.000223 Ubiquinol-8 [cytosol] + 0.000223 Riboflavin [cytosol] + 0.209684 L-Serine [cytosol] + 0.000223 Siroheme [cytosol] + 0.004126 Sulfate [cytosol] + 0.006744 Spermidine [cytosol] + 9.8e-05 Succinyl-CoA [cytosol] + 0.000223 5,6,7,8-Tetrahydrofolate [cytosol] + 0.000223 Thiamine diphosphate [cytosol] + 0.246506 L-Threonine [cytosol] + 0.055234 L-Tryptophan [cytosol] + 0.133993 L-Tyrosine [cytosol] + 5.5e-05 Undecaprenyl diphosphate [cytosol] + 0.140101 UTP [cytosol] + 0.411184 L-Valine [cytosol] + 0.000324 Zinc [cytosol] -> 53.95 ADP [cytosol] + 53.95 H+ [cytosol] + 53.9459 Phosphate [cytosol] + 0.749831 Diphosphate [cytosol] | several | - | - | -
PPTHpp: Phosphonate hydrogenase (periplasm) | H2O + Phosphonate -> H2 + Phosphate | periplasm | - | BWG_0267 | -
SPODMpp: superoxide dismutase | 2 H+ + 2 Superoxide anion -> Hydrogen peroxide + O2 | periplasm | 1.15.1.1 | BWG_1461 | - Closed in the default model.
UROCANH: urocanate hydratase | H2O + Urocanate -> 4-Imidazolone-5-propanoate | cytosol | - | - | - Closed in the default model.
FLDR: flavodoxin reductase NADPH | flavodoxin-oxidized + H+ + NADPH -> flavodoxin-reduced + NADP+ | cytosol | 1.19.1.1, 1.19.1. | (BWG_0545 and BWG_3593) or (BWG_2620 and BWG_3593) | -
GSHPO: glutathione peroxidase | 2 Reduced glutathione + Hydrogen peroxide -> Oxidized glutathione + 2 H2O | cytosol | - | BWG_1524 | -
ODECOAI: Octadecenoyl coa cis trans isomerization | Octadecenoyl-CoA (n-C18:1CoA) -> trans-Octadec-2-enoyl-CoA | cytosol | - | BWG_3522 | -
VPAMT: Valine pyruvate aminotransferase | 3-Methyl-2-oxobutanoate + L-Alanine -> Pyruvate + L-Valine | cytosol | - | BWG_3262 | -
Ec_biomass_iJO1366_core_53p95M: E. coli biomass objective function (iJO1366) - core - with 53.95 GAM estimate | 0.000223 10-Formyltetrahydrofolate [cytosol] + 2.6e-05 [2Fe-2S] iron-sulfur cluster [cytosol] + 0.000223 2-Octaprenyl-6-hydroxyphenol [cytosol] + 0.00026 [4Fe-4S] iron-sulfur cluster [cytosol] + 0.513689 L-Alanine [cytosol] + 0.000223 S-Adenosyl-L-methionine [cytosol] + 0.295792 L-Arginine [cytosol] + 0.241055 L-Asparagine [cytosol] + 0.241055 L-Aspartate [cytosol] + 54.1248 ATP [cytosol] + 0.000122 bis-molybdopterin guanine dinucleotide [cytosol] + 2e-06 Biotin [cytosol] + 0.005205 Calcium [cytosol] + 0.005205 Chloride [cytosol] + 0.000576 CoA [cytosol] + 2.5e-05 Co2+ [cytosol] + 0.133508 CTP [cytosol] + 0.000709 Cu2+ [cytosol] + 0.09158 L-Cysteine [cytosol] + 0.026166 dATP [cytosol] + 0.027017 dCTP [cytosol] + 0.027017 dGTP [cytosol] + 0.026166 dTTP [cytosol] + 0.000223 FAD [cytosol] + 0.006715 Fe2+ [cytosol] + 0.007808 Fe3+ [cytosol] + 0.26316 L-Glutamine [cytosol] + 0.26316 L-Glutamate [cytosol] + 0.612638 Glycine [cytosol] + 0.215096 GTP [cytosol] + 48.6015 H2O [cytosol] + 0.094738 L-Histidine [cytosol] + 0.290529 L-Isoleucine [cytosol] + 0.195193 potassium [cytosol] + 0.019456 KDO(2)-lipid IV(A) [extracellular space] + 0.450531 L-Leucine [cytosol] + 0.343161 L-Lysine [cytosol] + 0.153686 L-Methionine [cytosol] + 0.008675 magnesium [cytosol] + 0.000223 5,10-Methylenetetrahydrofolate [cytosol] + 0.000691 Mn2+ [cytosol] + 7e-06 Molybdate [cytosol] + 0.013894 two disacharide linked murein units, pentapeptide crosslinked tetrapeptide (A2pm->D-ala) (middle of chain) [periplasm] + 0.001831 NAD+ [cytosol] + 0.000447 NADP+ [cytosol] + 0.013013 Ammonium [cytosol] + 0.000323 nickel [cytosol] + 0.017868 phosphatidylethanolamine (dihexadecanoyl, n-C16:0) [cytosol] + 0.045946 phosphatidylethanolamine (dihexadecanoyl, n-C16:0) [periplasm] + 0.054154 phosphatidylethanolamine (dihexadec-9enoyl, n-C16:1) [cytosol] + 0.02106 phosphatidylethanolamine (dihexadec-9enoyl, n-C16:1) [periplasm] + 0.185265 L-Phenylalanine [cytosol] + 0.000223 Protoheme [cytosol] + 0.221055 L-Proline [cytosol] + 0.000223 Pyridoxal 5'-phosphate [cytosol] + 0.000223 Riboflavin [cytosol] + 0.215792 L-Serine [cytosol] + 0.000223 Siroheme [cytosol] + 0.004338 Sulfate [cytosol] + 0.000223 5,6,7,8-Tetrahydrofolate [cytosol] + 0.000223 Thiamine diphosphate [cytosol] + 0.253687 L-Threonine [cytosol] + 0.056843 L-Tryptophan [cytosol] + 0.137896 L-Tyrosine [cytosol] + 5.5e-05 Undecaprenyl diphosphate [cytosol] + 0.144104 UTP [cytosol] + 0.423162 L-Valine [cytosol] + 0.000341 Zinc [cytosol] -> 53.95 ADP [cytosol] + 53.95 H+ [cytosol] + 53.9457 Phosphate [cytosol] + 0.773903 Diphosphate [cytosol] | several | - | - | -
TDECOAI: tetradecenoyl coa cis trans isomerization | Tetradecenoyl-CoA (n-C14:1CoA) -> trans-Tetradec-2-enoyl-CoA | cytosol | - | BWG_3522 | -
DAMPK: adenylate kinase | ATP + dAMP <-> ADP + dADP | cytosol | - | BWG_0355 | -